AGORA2 Enterobacter aerogenes FGI35: Aminosugar metabolism
Organism: Enterobacter aerogenes FGI35
19 reactions and 29 genes.

1. N-Acetylneuraminate lyase (ACNML), EC 4.1.3.3
   N-acetylneuraminate -> N-acetyl-D-mannosamine + Pyruvate  (cytosol)
   Genes: (nanA [WP_015703468.1] or ENTAE_RS0104790) or (nanA [WP_015703468.1] or ENTAE_RS0104790)
   Rhea 23299; KEGG R01811; MetaNetX MNXR95296

2. N-Acetyl-D-Mannosamine Kinase (AMANK), EC 2.7.1.60
   N-acetyl-D-mannosamine + ATP -> N-acetyl-D-mannosamine 6-phosphate(2-) + ADP + H+  (cytosol)
   Genes: ENTAE_RS0104805 or WP_020077941.1
   Rhea 25256; KEGG R02705; MetaNetX MNXR95805

3. N-acetylmannosamine 6-phosphate epimerase (AMANAPEr), EC 5.1.3.9
   N-acetyl-D-mannosamine 6-phosphate(2-) <-> N-acetyl-D-glucosamine 6-phosphate(2-)  (cytosol)
   Genes: WP_020077940.1 or ENTAE_RS0104800
   MetaNetX MNXR81674

4. Phosphoacetylglucosamine Mutase (ACGAMPM), EC 5.4.2.3
   N-acetyl-D-glucosamine 6-phosphate(2-) <-> N-Acetyl-D-glucosamine 1-phosphate  (cytosol)
   Genes: ENTAE_RS0121995 or deoB [WP_015368379.1]
   MetaNetX MNXR95250

5. UDP-N-Acetylglucosamine Diphosphorylase (UAGDP), EC 2.7.7.23
   N-Acetyl-D-glucosamine 1-phosphate + H+ + UTP -> Diphosphate + UDP-N-acetyl-alpha-D-glucosamine(2-)  (cytosol)
   Genes: 685445.4.188_5_4.peg
   MetaNetX MNXR105033

6. UDP-N-acetylglucosamine 2-epimerase (UAG2E), EC 5.1.3.14
   UDP-N-acetyl-alpha-D-glucosamine(2-) <-> UDP-N-acetyl-D-mannosamine  (cytosol)
   Genes: ENTAE_RS0100715
   MetaNetX MNXR55976

7. UDP-N-acetyl-D-mannosamine oxidoreductase (UACMAMO), EC 1.1.1.336
   H2O + 2 NAD+ + UDP-N-acetyl-D-mannosamine -> 3 H+ + 2 NADH + UDP-N-acetyl-D-mannosaminouronate  (cytosol)
   Genes: WP_020077603.1 or ENTAE_RS0100710
   MetaNetX MNXR55975

8. UDP-N-acetyl-D-glucosamine 2-epimerase (Hydrolysis) (UAG2EMA), EC 3.2.1.183, 5.1.3.14, 5.1.3.7
   H2O + UDP-N-acetyl-alpha-D-glucosamine(2-) <-> N-acetyl-D-mannosamine + H+ + UDP  (cytosol)
   Genes: ENTAE_RS0100715
   KEGG R00414; MetaNetX MNXR105025

9. N-Acetyl-D-mannosamine 6-phosphate hydrolase (AMAPH)
   N-acetyl-D-mannosamine + phosphate <-> N-acetyl-D-mannosamine 6-phosphate(2-) + H2O  (cytosol)
   Genes: otsB [WP_015365971.1]

10. UDP-N-Acetylglucosamine 4-Epimerase (UAG4E), EC 5.1.3.7
   UDP-N-acetyl-alpha-D-glucosamine(2-) <-> UDP-N-acetyl-D-galactosamine(2-)  (cytosol)
   Genes: ENTAE_RS0118200 or (galE [WP_015367648.1] or ENTAE_RS0118200)
   MetaNetX MNXR55978

11. UDP-N-acetylglucosamine acyltransferase (UAGAAT), EC 2.3.1.129
   (R)-3-Hydroxytetradecanoyl-[acyl-carrier protein] + UDP-N-acetyl-alpha-D-glucosamine(2-) <-> acyl carrier protein + UDP-3-O-(3-hydroxytetradecanoyl)-N-acetylglucosamine  (cytosol)
   Genes: lpxA [WP_015368155.1] or ENTAE_RS0120885
   MetaNetX MNXR38095

12. UDP-N-acetylglucosamine 1-carboxyvinyltransferase (EC 2.5.1.7) (UAGCVT_r)
   Phosphoenolpyruvate + UDP-N-acetyl-alpha-D-glucosamine(2-) <-> phosphate + UDP-N-acetyl-3-O-(1-carboxyvinyl)-D-glucosamine  (cytosol)
   Genes: ENTAE_RS0103685 or murA [WP_015369505.1]
   MetaNetX MNXR55980

13. N-Acetylglucosamine-6-Phosphate Deacetylase (AGDC), EC 3.5.1.25
   N-acetyl-D-glucosamine 6-phosphate(2-) + H2O -> Acetate + D-Glucosamine 6-phosphate  (cytosol)
   Genes: ENTAE_RS0118555 or nagA [WP_015367708.1]
   Rhea 22939; KEGG R02059; MetaNetX MNXR95528

14. Glucosamine-6-Phosphate Deaminase (G6PDA), EC 3.5.99.6
   D-Glucosamine 6-phosphate + H2O -> D-Fructose 6-phosphate + Ammonium  (cytosol)
   Genes: nagB [WP_015367707.1] or WP_020077617.1 or ENTAE_RS0118550
   Rhea 12175; KEGG R00765; MetaNetX MNXR99905

15. Glutamine-Fructose-6-Phosphate Transaminase (GF6PTA), EC 2.6.1.16
   D-Fructose 6-phosphate + L-glutamine -> D-Glucosamine 6-phosphate + L-glutamate  (cytosol)
   Genes: 685445.4.189.peg
   MetaNetX MNXR100107

16. Hexosaminidase (AHEXASE3), EC 3.2.1.52
   N,N-diacetylchitobiose + H2O <-> 2 N-acetyl-D-glucosamine  (cytosol)
   Genes: WP_015367179.1 or ENTAE_RS0122940
   MetaNetX MNXR5635

17. N-Acetylglucosamine Kinase (ACGAMK), EC 2.7.1.59
   N-acetyl-D-glucosamine + ATP -> N-acetyl-D-glucosamine 6-phosphate(2-) + ADP + H+  (cytosol)
   Rhea 17420; KEGG R01201; MetaNetX MNXR95249

18. CDPglucose 4,6-hydro-lyase (CDPGHL), EC 4.2.1.45
   CDPglucose -> CDP-4-dehydro-6-deoxy-D-glucose + H2O  (cytosol)
   Genes: hutU [WP_015367623.1] or ENTAE_RS0118095
   MetaNetX MNXR15051

19. UDPglucosamine 4-epimerase (G4E)
   UDP-glucosamine <-> UDP-galactosamine  (cytosol)
   Genes: galE [WP_015367648.1] or ENTAE_RS0118200

Genes: ENTAE_RS0121995, deoB, nanA, ENTAE_RS0104790, ENTAE_RS0118555, nagA, WP_015367179.1, ENTAE_RS0122940, WP_020077940.1, ENTAE_RS0104800, ENTAE_RS0104805, WP_020077941.1, otsB, hutU, ENTAE_RS0118095, galE, ENTAE_RS0118200, nagB, WP_020077617.1, ENTAE_RS0118550, 685445.4.189.peg, WP_020077603.1, ENTAE_RS0100710, ENTAE_RS0100715, lpxA, ENTAE_RS0120885, ENTAE_RS0103685, murA, 685445.4.188_5_4.peg